SRR9275400.asm1 (Gibbons-Lab/2021_microbiome_course_data): Transport of unknown mechanism
Organism: an organism or community that the file does not name
8 reactions and 1 gene.
The model file names no subsystems; reactions are grouped by the subsystem or pathway that their identifiers have in BiGG, VMH, KEGG or MetaCyc, so a group may be only a fragment of its pathway.

reaction | equation | compartment | EC | gene rule | PMID
ADtr: Acetamide transport, extracellular | Acetamide [extracellular space] => Acetamide [cytosol] | several | - | - | -
AM2Et | 2-Aminoethylphosphonate [extracellular space] => 2-Aminoethylphosphonate [cytosol] | several | - | - | -
BTNTe: Release of biotin across the basolatral membrane | Biotin [cytosol] <=> Biotin [extracellular space] | several | - | - | -
DH23t | 2,3-Dihydroxybenzoate [cytosol] + H+ [cytosol] => 2,3-dihydroxybenzoate [extracellular space] | several | - | - | -
DHPt | 4,5-dihydroxy-2,3-pentanedione [cytosol] => 4,5-dihydroxy-2,3-pentanedione [extracellular space] | several | - | - | -
HAMt | Hydroxylamine [extracellular space] => Hydroxylamine [cytosol] | several | - | - | -
IBTOLt | Isobutanol [cytosol] => Isobutanol [extracellular space] | several | - | - | -
PIt: Inorganic phosphate exchange, diffusion | Phosphate [cytosol] => Phosphate [extracellular space] | several | - | k79_103_35 | -